Pathway: Metabolic pathways - Mycolicibacterium chitae (part 7 of 10)
KEGG pathway mcht01100
Organism: Mycolicibacterium chitae (Prokaryotes > Bacteria > Actinomycetota > Mycolicibacterium)
Projected from a reference pathway through KEGG orthologs, so not all of it need apply to this organism.

Further reactions
  sn-Glycerol 3-phosphate <=> 1-Acyl-sn-glycerol 3-phosphate. sn-Glycerol 3-phosphate + Acyl-CoA <=> 1-Acyl-sn-glycerol 3-phosphate + CoA (R00851, EC 2.3.1.15). Catalysed by glycerol-3-phosphate O-acyltransferase: MCHIJ_30480.
  1-Acyl-sn-glycerol 3-phosphate <=> Phosphatidate. Phosphatidate + CoA <=> 1-Acyl-sn-glycerol 3-phosphate + Acyl-CoA (R02241, EC 2.3.1.51). Catalysed by 1-acyl-sn-glycerol-3-phosphate acyltransferase: MCHIJ_34500.
  1,2-Diacyl-sn-glycerol <=> Triacylglycerol. Triacylglycerol + CoA <=> 1,2-Diacyl-sn-glycerol + Acyl-CoA (R02251, EC 2.3.1.20). Catalysed by wax synthase / diacylglycerol O-acyltransferase: MCHIJ_07180, MCHIJ_17340, MCHIJ_18000, MCHIJ_30460, MCHIJ_32100, MCHIJ_33980, MCHIJ_39300, MCHIJ_49930; diacylglycerol O-acyltransferase / trehalose O-mycolyltransferase / mycolyltransferase Ag85: MCHIJ_09500, fbpB_1, MCHIJ_16510, fbpB_2, MCHIJ_33300.
  2,5-Dioxopentanoate <=> 2-Oxoglutarate. 2,5-Dioxopentanoate + NADP+ + H2O <=> 2-Oxoglutarate + NADPH + H+ (R00264, EC 1.2.1.3). Catalysed by aldehyde dehydrogenase (NAD+): MCHIJ_07060, MCHIJ_08290, MCHIJ_10580, MCHIJ_11470, MCHIJ_13890, MCHIJ_20770, MCHIJ_21110, MCHIJ_29100, MCHIJ_37270, MCHIJ_37890, MCHIJ_41190, MCHIJ_50540, MCHIJ_50760, MCHIJ_50770.
  (S)-1-Pyrroline-5-carboxylate <=> L-Proline. L-Proline + NAD+ <=> (S)-1-Pyrroline-5-carboxylate + NADH + H+ (R01248, EC 1.5.1.2). Catalysed by pyrroline-5-carboxylate reductase: proC.
  Sedoheptulose 7-phosphate <=> D-glycero-alpha-D-manno-Heptose 7-phosphate (R09769, EC 5.3.1.28). Catalysed by D-sedoheptulose 7-phosphate isomerase: gmhA.
  Benzyl alcohol <=> Benzaldehyde. Benzyl alcohol + NAD+ <=> Benzaldehyde + NADH + H+ (R01763, EC 1.1.1.90). Catalysed by aryl-alcohol dehydrogenase: MCHIJ_36610, MCHIJ_41180.
  Malonyl-CoA <=> 6-Methylsalicylate. Acetyl-CoA + 3 Malonyl-CoA + NADPH + H+ <=> 6-Methylsalicylate + 4 CoA + 3 CO2 + NADP+ + H2O (R07253, EC 2.3.1.165). Catalysed by 6-methylsalicylic acid synthase: ppsA (MCHIJ_31530).
  L-Arogenate <=> L-Phenylalanine. L-Arogenate <=> L-Phenylalanine + H2O + CO2 (R00691, EC 4.2.1.51). Catalysed by prephenate dehydratase: pheA.
  Betaine aldehyde <=> Betaine. Betaine aldehyde + NAD+ + H2O <=> Betaine + NADH + 2 H+ (R02565, EC 1.2.1.8). Catalysed by betaine-aldehyde dehydrogenase: MCHIJ_51490.
  Betaine aldehyde <=> Betaine. Betaine aldehyde + NADP+ + H2O <=> Betaine + NADPH + 2 H+ (R02566, EC 1.2.1.8). Catalysed by betaine-aldehyde dehydrogenase: MCHIJ_51490.
  Hexadecanoic acid <=> Palmitoyl-CoA. ATP + Hexadecanoic acid + CoA <=> AMP + Palmitoyl-CoA + Diphosphate (R01280, EC 6.2.1.3). Catalysed by long-chain-fatty-acid---CoA ligase: MCHIJ_02060, MCHIJ_02270, fadD4 (MCHIJ_11260), MCHIJ_11410, MCHIJ_28530, fadD15 (MCHIJ_34450), MCHIJ_52290.
  Ubiquinone + NADH + H+ => Ubiquinol + NAD+. Ubiquinone + NADH + H+ + 4 H+ <=> Ubiquinol + NAD+ + 4 H+ (R11945, EC 7.1.1.2). Catalysed by NADH-quinone oxidoreductase subunit A: nuoA_1 (MCHIJ_47010), nuoA_2 (MCHIJ_48200); NADH-quinone oxidoreductase subunit B: nuoB_1 (MCHIJ_47000), nuoB_2 (MCHIJ_48210); NADH-quinone oxidoreductase subunit C: nuoC_1 (MCHIJ_46990), nuoC_2 (MCHIJ_48220); NADH-quinone oxidoreductase subunit D: nuoD_1 (MCHIJ_46980), nuoD_2 (MCHIJ_48230); NADH-quinone oxidoreductase subunit E: MCHIJ_46970, MCHIJ_48240; NADH-quinone oxidoreductase subunit F: nuoF_1 (MCHIJ_46960), nuoF_2 (MCHIJ_48250); NADH-quinone oxidoreductase subunit G: nuoG_1 (MCHIJ_46950), nuoG_2 (MCHIJ_48260); NADH-quinone oxidoreductase subunit H: nuoH_1 (MCHIJ_46940), nuoH_2 (MCHIJ_48270); NADH-quinone oxidoreductase subunit I: nuoI_1 (MCHIJ_46930), nuoI_2 (MCHIJ_48280); NADH-quinone oxidoreductase subunit J: MCHIJ_46920, MCHIJ_48290; NADH-quinone oxidoreductase subunit K: nuoK_1 (MCHIJ_46910), nuoK_2 (MCHIJ_48300); NADH-quinone oxidoreductase subunit L: nuoL_1 (MCHIJ_46900), nuoL_2 (MCHIJ_48340); NADH-quinone oxidoreductase subunit M: nuoM_1 (MCHIJ_46890), nuoM_2 (MCHIJ_48350); NADH-quinone oxidoreductase subunit N: nuoN_1 (MCHIJ_46880), nuoN_2 (MCHIJ_48360).
  D-Ribose 5-phosphate <=> 5-Phospho-alpha-D-ribose 1-diphosphate. ATP + D-Ribose 5-phosphate <=> AMP + 5-Phospho-alpha-D-ribose 1-diphosphate (R01049, EC 2.7.6.1). Catalysed by ribose-phosphate pyrophosphokinase: prs (MCHIJ_24130).
  D-Ribose 5-phosphate + D-Glyceraldehyde 3-phosphate + L-Glutamine <=> Pyridoxal phosphate. D-Ribose 5-phosphate + D-Glyceraldehyde 3-phosphate + L-Glutamine <=> Pyridoxal phosphate + L-Glutamate + 3 H2O + Orthophosphate (R10089, EC 4.3.3.6). Catalysed by pyridoxal 5'-phosphate synthase pdxS subunit: pdxS (MCHIJ_43030); pyridoxal 5'-phosphate synthase pdxT subunit: pdxT (MCHIJ_43010).
  2-Oxoadipate <=> Glutaryl-CoA. 2-Oxoadipate + CoA + NAD+ <=> Glutaryl-CoA + CO2 + NADH + H+ (R01933, EC 1.2.1.-). Catalysed by dihydrolipoyl dehydrogenase: lpdA; 2-oxoglutarate dehydrogenase E2 component (dihydrolipoamide succinyltransferase): MCHIJ_48840.
  Malonyl-[acyl-carrier protein] + Hexadecanoyl-[acp] <=> 3-Oxostearoyl-[acp]. Hexadecanoyl-[acp] + Malonyl-[acyl-carrier protein] <=> 3-Oxostearoyl-[acp] + Acyl-carrier protein + CO2 (R07762, EC 2.3.1.179, 2.3.1.-). Catalysed by 3-oxoacyl-[acyl-carrier-protein] synthase II: fabF-1; fatty acid synthase, bacteria type: MCHIJ_29780.
  3-Oxostearoyl-[acp] <=> (3R)-3-Hydroxyoctadecanoyl-[acyl-carrier protein]. 3-Oxostearoyl-[acp] + NADPH + H+ <=> (3R)-3-Hydroxyoctadecanoyl-[acyl-carrier protein] + NADP+ (R07763, EC 1.1.1.100, 2.3.1.-). Catalysed by 3-oxoacyl-[acyl-carrier protein] reductase: MCHIJ_00140, MCHIJ_01800, MCHIJ_02250, MCHIJ_02300, fabG4, MCHIJ_08690, MCHIJ_09360, MCHIJ_11800, MCHIJ_13670, MCHIJ_19480, fabG_4, MCHIJ_21010, MCHIJ_23200, MCHIJ_27750, MCHIJ_27820, MCHIJ_28870, MCHIJ_44350, MCHIJ_51040, MCHIJ_52550; fatty acid synthase, bacteria type: MCHIJ_29780.
  (3R)-3-Hydroxyoctadecanoyl-[acyl-carrier protein] <=> (2E)-Octadecenoyl-[acp]. (3R)-3-Hydroxyoctadecanoyl-[acyl-carrier protein] <=> (2E)-Octadecenoyl-[acp] + H2O (R07764, EC 2.3.1.-). Catalysed by fatty acid synthase, bacteria type: MCHIJ_29780.
  (2E)-Octadecenoyl-[acp] <=> Octadecanoyl-[acyl-carrier protein]. (2E)-Octadecenoyl-[acp] + NADH + H+ <=> Octadecanoyl-[acyl-carrier protein] + NAD+ (R07765, EC 2.3.1.-). Catalysed by fatty acid synthase, bacteria type: MCHIJ_29780.
  Retinol <=> Retinal. Retinol + NAD+ <=> Retinal + NADH + H+ (R02124, EC 1.1.1.1). Catalysed by S-(hydroxymethyl)glutathione dehydrogenase / alcohol dehydrogenase: MCHIJ_20700; alcohol dehydrogenase, propanol-preferring: MCHIJ_01970.
  CoA <=> Acyl-carrier protein. CoA + Apo-[acyl-carrier protein] <=> Adenosine 3',5'-bisphosphate + Acyl-carrier protein (R01625, EC 2.7.8.7). Catalysed by holo-[acyl-carrier protein] synthase: acpS (MCHIJ_29790).
  Pantetheine 4'-phosphate <=> Dephospho-CoA. Dephospho-CoA + H2O <=> Pantetheine 4'-phosphate + AMP (R03036, EC 3.6.1.9). Catalysed by nucleoside triphosphate diphosphatase: mazG (MCHIJ_24180).
  Hexadecanoyl-[acp] <=> Hexadecenoyl-[acyl-carrier protein]. Hexadecanoyl-[acp] + 2 Reduced ferredoxin + Oxygen + 2 H+ <=> Hexadecenoyl-[acyl-carrier protein] + 2 Oxidized ferredoxin + 2 H2O (R08161, EC 1.14.19.2). Catalysed by acyl-[acyl-carrier protein] desaturase: MCHIJ_21900, MCHIJ_30150; acyl-[acyl-carrier protein] desaturase: desA2 (MCHIJ_25290).
  Hexadecanoyl-[acp] <=> Palmitoyl-CoA. Hexadecanoyl-[acp] + CoA <=> Palmitoyl-CoA + Acyl-carrier protein (R10700, EC 2.3.1.-). Catalysed by fatty acid synthase, bacteria type: MCHIJ_29780.
  Acetoacetyl-CoA <=> Acetoacetate. Succinyl-CoA + Acetoacetate <=> Succinate + Acetoacetyl-CoA (R00410, EC 2.8.3.5). Catalysed by 3-oxoacid CoA-transferase subunit A: scoA (MCHIJ_05310), MCHIJ_49700; 3-oxoacid CoA-transferase subunit B: MCHIJ_05320, MCHIJ_49690.
  Acetoacetyl-CoA <=> Acetoacetate. ATP + Acetoacetate + CoA <=> AMP + Diphosphate + Acetoacetyl-CoA (R01357, EC 6.2.1.16). Catalysed by acetoacetyl-CoA synthetase: MCHIJ_49150.
  Acetoacetyl-CoA <=> (S)-3-Hydroxybutanoyl-CoA. (S)-3-Hydroxybutanoyl-CoA + NADP+ <=> Acetoacetyl-CoA + NADPH + H+ (R01976, EC 1.1.1.157). Catalysed by 3-hydroxybutyryl-CoA dehydrogenase: fadB2, paaH.
  (S)-3-Hydroxybutanoyl-CoA <=> (R)-3-Hydroxybutanoyl-CoA (R03276, EC 5.1.2.3). Catalysed by 3-hydroxyacyl-CoA dehydrogenase / enoyl-CoA hydratase / 3-hydroxybutyryl-CoA epimerase: MCHIJ_02140, MCHIJ_22220, MCHIJ_36510, MCHIJ_37010.
  (R)-3-Hydroxybutanoyl-CoA <=> Poly-beta-hydroxybutyrate. n (R)-3-Hydroxybutanoyl-CoA <=> Poly-beta-hydroxybutyrate + n CoA (R04254, EC 2.3.1.304). Catalysed by poly[(R)-3-hydroxyalkanoate] polymerase subunit PhaC: phbC (MCHIJ_39350).
  3-Oxopropanoate <=> beta-Alanine. beta-Alanine + 2-Oxoglutarate <=> 3-Oxopropanoate + L-Glutamate (R00908, EC 2.6.1.19, 2.6.1.55). Catalysed by 4-aminobutyrate aminotransferase / (S)-3-amino-2-methylpropionate transaminase / 5-aminovalerate transaminase: gabT; taurine---2-oxoglutarate transaminase: MCHIJ_29690.
  Propanoyl-CoA <=> Propanoyl phosphate. Propanoyl-CoA + Orthophosphate <=> Propanoyl phosphate + CoA (R00921, EC 2.3.1.8). Catalysed by phosphate acetyltransferase: pta.
  Propanoyl-CoA <=> 2-Methylacetoacetyl-CoA. Propanoyl-CoA + Acetyl-CoA <=> CoA + 2-Methylacetoacetyl-CoA (R00927, EC 2.3.1.16). Catalysed by acetyl-CoA acyltransferase: MCHIJ_07070, ltp1_2, MCHIJ_25850, MCHIJ_28890.
  Propanoyl-CoA <=> Enzyme N6-(S-propyldihydrolipoyl)lysine. Propanoyl-CoA + Enzyme N6-(dihydrolipoyl)lysine <=> CoA + Enzyme N6-(S-propyldihydrolipoyl)lysine (R10998, EC 2.3.1.168). Catalysed by 2-oxoisovalerate dehydrogenase E2 component (dihydrolipoyl transacylase): MCHIJ_30320.
  2,5-Dichloro-4-oxohex-2-enedioate <=> 2,5-Dichloro-carboxymethylenebut-2-en-4-olide. 2,5-Dichloro-carboxymethylenebut-2-en-4-olide + H2O <=> 2,5-Dichloro-4-oxohex-2-enedioate (R06835, EC 3.1.1.45). Catalysed by carboxymethylenebutenolidase: MCHIJ_44290.
  L-Glutamate <=> L-Glutamine. L-Glutamine + H2O <=> L-Glutamate + Ammonia (R00256, EC 3.5.1.2, 6.3.5.5). Catalysed by glutaminase: glsA (MCHIJ_05130), MCHIJ_28160; carbamoyl-phosphate synthase large subunit: carB; carbamoyl-phosphate synthase small subunit: carA; phosphoribosylformylglycinamidine synthase subunit PurQ / glutaminase: purQ.
  L-Glutamate <=> D-Glutamate (R00260, EC 5.1.1.3). Catalysed by glutamate racemase: murI (MCHIJ_28360).
  2-Oxoglutarate <=> L-Glutamate. 2 L-Glutamate + NADP+ <=> L-Glutamine + 2-Oxoglutarate + NADPH + H+ (R00114, EC 1.4.1.13). Catalysed by glutamate synthase (NADPH) large chain: MCHIJ_16000; glutamate synthase (NADPH) small chain: gltD.
  L-Glutamate <=> (S)-1-Pyrroline-5-carboxylate. (S)-1-Pyrroline-5-carboxylate + NAD+ + 2 H2O <=> L-Glutamate + NADH + H+ (R00707, EC 1.2.1.88). Catalysed by 1-pyrroline-5-carboxylate dehydrogenase: pruA.
  2-Oxoglutarate <=> L-Glutamate. L-Glutamate + NAD+ + H2O <=> 2-Oxoglutarate + Ammonia + NADH + H+ (R00243, EC 1.4.1.2). Catalysed by glutamate dehydrogenase: MCHIJ_05000, gdh (MCHIJ_30530).
  L-erythro-4-Hydroxyglutamate <=> L-1-Pyrroline-3-hydroxy-5-carboxylate. L-1-Pyrroline-3-hydroxy-5-carboxylate + NAD+ + 2 H2O <=> L-erythro-4-Hydroxyglutamate + NADH + H+ (R04444, EC 1.2.1.88). Catalysed by 1-pyrroline-5-carboxylate dehydrogenase: pruA.
  L-erythro-4-Hydroxyglutamate <=> L-1-Pyrroline-3-hydroxy-5-carboxylate. L-1-Pyrroline-3-hydroxy-5-carboxylate + NADP+ + 2 H2O <=> L-erythro-4-Hydroxyglutamate + NADPH + H+ (R04445, EC 1.2.1.88). Catalysed by 1-pyrroline-5-carboxylate dehydrogenase: pruA.
  L-erythro-4-Hydroxyglutamate <=> L-4-Hydroxyglutamate semialdehyde. L-erythro-4-Hydroxyglutamate + NADH + H+ <=> L-4-Hydroxyglutamate semialdehyde + NAD+ + H2O (R05051, EC 1.2.1.88). Catalysed by 1-pyrroline-5-carboxylate dehydrogenase: pruA.
  Glyoxylate <=> Glycolate. Glycolate + Acceptor <=> Glyoxylate + Reduced acceptor (R00476, EC 1.1.99.14). Catalysed by glycolate dehydrogenase FAD-linked subunit: MCHIJ_27170.
  Pyridoxine <=> Pyridoxine phosphate. ATP + Pyridoxine <=> ADP + Pyridoxine phosphate (R01909, EC 2.7.1.35). Catalysed by pyridoxine kinase: MCHIJ_09710.
  Glycine <=> L-Threonine. L-Threonine <=> Glycine + Acetaldehyde (R00751, EC 4.1.2.48). Catalysed by threonine aldolase: ltaE (MCHIJ_32120).
  (S)-Lactate <=> Acetate. (S)-Lactate + Oxygen <=> Acetate + CO2 + H2O (R00319, EC 1.13.12.4). Catalysed by lactate 2-monooxygenase: MCHIJ_27650.
  Acetate <=> Acetyl-CoA. ATP + Acetate + CoA <=> ADP + Acetyl-CoA + Orthophosphate (R00229, EC 6.2.1.13). Catalysed by acetate---CoA ligase (ADP-forming): MCHIJ_02200.
  Acetate <=> Acetyl adenylate. ATP + Acetate <=> Diphosphate + Acetyl adenylate (R00316, EC 6.2.1.1). Catalysed by acetyl-CoA synthetase: MCHIJ_12610, MCHIJ_14500, MCHIJ_18400.
  Acetyl adenylate <=> Acetyl-CoA. Acetyl adenylate + CoA <=> AMP + Acetyl-CoA (R00236, EC 6.2.1.1). Catalysed by acetyl-CoA synthetase: MCHIJ_12610, MCHIJ_14500, MCHIJ_18400.
  Acetaldehyde <=> Acetate. Acetaldehyde + NAD+ + H2O <=> Acetate + NADH + H+ (R00710, EC 1.2.1.3). Catalysed by aldehyde dehydrogenase (NAD+): MCHIJ_07060, MCHIJ_08290, MCHIJ_10580, MCHIJ_11470, MCHIJ_13890, MCHIJ_20770, MCHIJ_21110, MCHIJ_29100, MCHIJ_37270, MCHIJ_37890, MCHIJ_41190, MCHIJ_50540, MCHIJ_50760, MCHIJ_50770.
  Acetaldehyde <=> Acetate. Acetaldehyde + NADP+ + H2O <=> Acetate + NADPH + H+ (R00711, EC 1.2.1.-). Catalysed by aldehyde dehydrogenase: MCHIJ_00360.
  Methylphosphonate <=> alpha-D-Ribose 1-methylphosphonate 5-triphosphate. ATP + Methylphosphonate <=> alpha-D-Ribose 1-methylphosphonate 5-triphosphate + Adenine (R10185, EC 2.7.8.37). Catalysed by alpha-D-ribose 1-methylphosphonate 5-triphosphate synthase subunit PhnI: phnI (MCHIJ_36040); alpha-D-ribose 1-methylphosphonate 5-triphosphate synthase subunit PhnH: MCHIJ_36030; alpha-D-ribose 1-methylphosphonate 5-triphosphate synthase subunit PhnG: MCHIJ_36020.
  alpha-D-Ribose 1-methylphosphonate 5-triphosphate <=> alpha-D-Ribose 1-methylphosphonate 5-phosphate. alpha-D-Ribose 1-methylphosphonate 5-triphosphate + H2O <=> alpha-D-Ribose 1-methylphosphonate 5-phosphate + Diphosphate (R10186, EC 3.6.1.63). Catalysed by alpha-D-ribose 1-methylphosphonate 5-triphosphate diphosphatase: MCHIJ_36080.
  alpha-D-Ribose 1-methylphosphonate 5-phosphate <=> alpha-D-Ribose 1,2-cyclic phosphate 5-phosphate. alpha-D-Ribose 1-methylphosphonate 5-phosphate + S-Adenosyl-L-methionine + Reduced acceptor <=> alpha-D-Ribose 1,2-cyclic phosphate 5-phosphate + Methane + L-Methionine + 5'-Deoxyadenosine + Acceptor (R10204, EC 4.7.1.1). Catalysed by alpha-D-ribose 1-methylphosphonate 5-phosphate C-P lyase: MCHIJ_36050.
  Acetyl phosphate <=> Acetate. Acetyl phosphate + H2O <=> Acetate + Orthophosphate (R00317, EC 3.6.1.7). Catalysed by acylphosphatase: acyP (MCHIJ_45540).
  Pyruvate <=> (S)-Lactate. (S)-Lactate + NAD+ <=> Pyruvate + NADH + H+ (R00703, EC 1.1.1.27). Catalysed by L-lactate dehydrogenase: ldh (MCHIJ_07680).
  Pyruvate <=> L-Cysteine. L-Cysteine + H2O <=> Hydrogen sulfide + Pyruvate + Ammonia (R00782, EC 4.4.1.1, 4.4.1.13). Catalysed by cystathionine gamma-lyase: MCHIJ_45820; cysteine-S-conjugate beta-lyase: MCHIJ_13810.
  L-Cystine <=> Thiocysteine. L-Cystine + H2O <=> Pyruvate + Ammonia + Thiocysteine (R02408, EC 4.4.1.1, 4.4.1.13). Catalysed by cystathionine gamma-lyase: MCHIJ_45820; cysteine-S-conjugate beta-lyase: MCHIJ_13810.
  D-Alanine <=> D-Alanyl-D-alanine. ATP + 2 D-Alanine <=> ADP + Orthophosphate + D-Alanyl-D-alanine (R01150, EC 6.3.2.4). Catalysed by D-alanine-D-alanine ligase: ddl (MCHIJ_45810).
  Pyruvate <=> Mercaptopyruvate. Mercaptopyruvate + Thioredoxin <=> Hydrogen sulfide + Pyruvate + Thioredoxin disulfide (R03105, EC 2.8.1.2). Catalysed by thiosulfate/3-mercaptopyruvate sulfurtransferase: MCHIJ_21770, MCHIJ_23920, sseA (MCHIJ_50380).
  Pyruvate <=> Acetate. Pyruvate + Ubiquinone + H2O <=> Acetate + Ubiquinol + CO2 (R03145, EC 1.2.5.1). Catalysed by pyruvate dehydrogenase (quinone): MCHIJ_14310.
  L-Cysteine + [Enzyme]-cysteine <=> [Enzyme]-S-sulfanylcysteine. [Enzyme]-cysteine + L-Cysteine <=> [Enzyme]-S-sulfanylcysteine + L-Alanine (R07460, EC 2.8.1.7). Catalysed by cysteine desulfurase: iscS (MCHIJ_46270).
  3-Sulfino-L-alanine <=> Hypotaurine. 3-Sulfino-L-alanine <=> Hypotaurine + CO2 (R02466, EC 4.1.1.15). Catalysed by glutamate decarboxylase: gadB.
  Taurine <=> L-Cysteate. L-Cysteate <=> Taurine + CO2 (R01682, EC 4.1.1.15). Catalysed by glutamate decarboxylase: gadB.
  Taurine <=> Sulfoacetaldehyde. Taurine + 2-Oxoglutarate <=> Sulfoacetaldehyde + L-Glutamate (R01684, EC 2.6.1.55). Catalysed by taurine---2-oxoglutarate transaminase: MCHIJ_29690.
  Phosphoenolpyruvate <=> Pyruvate. Nucleoside triphosphate + Pyruvate <=> NDP + Phosphoenolpyruvate (R02320, EC 2.7.1.40). Catalysed by pyruvate kinase: MCHIJ_34830, pyk.
  Phosphoenolpyruvate <=> Enolpyruvoyl-2-diphospho-5'-guanosine. Phosphoenolpyruvate + GTP <=> Enolpyruvoyl-2-diphospho-5'-guanosine + Diphosphate (R12646, EC 2.7.7.105). Catalysed by 2-phospho-L-lactate/phosphoenolpyruvate guanylyltransferase: cofC.
  Enolpyruvoyl-2-diphospho-5'-guanosine <=> Dehydro coenzyme F420-0. Enolpyruvoyl-2-diphospho-5'-guanosine + 7,8-Didemethyl-8-hydroxy-5-deazariboflavin <=> GMP + Dehydro coenzyme F420-0 (R12648, EC 2.7.8.28). Catalysed by LPPG:FO 2-phospho-L-lactate transferase: cofD.
  Dehydro coenzyme F420-0 <=> Coenzyme F420-0. Coenzyme F420-0 + FMN <=> Dehydro coenzyme F420-0 + Reduced FMN (R12720, EC 1.3.8.17). Catalysed by dehydro coenzyme F420 reductase / coenzyme F420-0:L-glutamate ligase / coenzyme F420-1:gamma-L-glutamate ligase: fbiB.
  Oxaloacetate <=> L-Aspartate. L-Aspartate + H2O + Oxygen <=> Oxaloacetate + Ammonia + Hydrogen peroxide (R00357, EC 1.4.3.16). Catalysed by L-aspartate oxidase: nadB.
  2-Oxoglutarate <=> Succinyl-CoA. 2-Oxoglutarate + CoA + NAD+ <=> Succinyl-CoA + CO2 + NADH + H+ (R08549, EC 1.2.1.105). Catalysed by dihydrolipoyl dehydrogenase: lpdA; 2-oxoglutarate dehydrogenase E2 component (dihydrolipoamide succinyltransferase): MCHIJ_48840; multifunctional 2-oxoglutarate metabolism enzyme: kgd.
  D-Glutamate <=> D-Glutamine. D-Glutamine + H2O <=> D-Glutamate + Ammonia (R01579, EC 3.5.1.2). Catalysed by glutaminase: glsA, MCHIJ_28160; phosphoribosylformylglycinamidine synthase subunit PurQ / glutaminase: purQ.
  (3S)-Citramalyl-CoA <=> (S)-2-Methylmalate. Succinyl-CoA + (S)-2-Methylmalate <=> Succinate + (3S)-Citramalyl-CoA (R03154, EC 2.8.3.22). Catalysed by itaconate CoA-transferase: MCHIJ_08770, MCHIJ_28880.
  Lanosterol <=> 4,4-Dimethyl-5alpha-cholesta-8,14,24-trien-3beta-ol. Lanosterol + 6 Reduced ferredoxin + 6 H+ + 3 Oxygen <=> 4,4-Dimethyl-5alpha-cholesta-8,14,24-trien-3beta-ol + Formate + 6 Oxidized ferredoxin + 4 H2O (R12323, EC 1.14.15.36). Catalysed by sterol 14alpha-demethylase: MCHIJ_20730.
  Succinate semialdehyde <=> 2,4-Dihydroxyhept-2-enedioate. Succinate semialdehyde + Pyruvate <=> 2,4-Dihydroxyhept-2-enedioate (R01647, EC 4.1.2.52). Catalysed by 4-hydroxy-2-oxoheptanedioate aldolase: MCHIJ_09750.
  2-Hydroxy-2,4-pentadienoate <=> 2-Hydroxy-6-oxonona-2,4-diene-1,9-dioate. 2-Hydroxy-2,4-pentadienoate + Succinate <=> 2-Hydroxy-6-oxonona-2,4-diene-1,9-dioate + H2O (R02603, EC 3.7.1.14). Catalysed by 2-hydroxy-6-oxonona-2,4-dienedioate hydrolase: MCHIJ_29320.
  2-Methylpropanoyl-CoA <=> 2-Methylprop-2-enoyl-CoA. 2-Methylpropanoyl-CoA + Acceptor <=> 2-Methylprop-2-enoyl-CoA + Reduced acceptor (R02661, EC 1.3.8.5, 1.3.8.7). Catalysed by acyl-CoA dehydrogenase: MCHIJ_02260, MCHIJ_07130, MCHIJ_08230, fadE1, MCHIJ_11840, MCHIJ_17120, fadE13, MCHIJ_28860, MCHIJ_28900, MCHIJ_29480, MCHIJ_32390, acd_2, MCHIJ_36480, MCHIJ_36990, MCHIJ_42980, MCHIJ_48080, MCHIJ_48150; short-chain 2-methylacyl-CoA dehydrogenase: MCHIJ_30270.
  2-Methylprop-2-enoyl-CoA <=> (S)-3-Hydroxyisobutyryl-CoA. 2-Methylprop-2-enoyl-CoA + H2O <=> (S)-3-Hydroxyisobutyryl-CoA (R04224, EC 4.2.1.17). Catalysed by enoyl-CoA hydratase: echA5, echA3, echA1, MCHIJ_10480, MCHIJ_17010, MCHIJ_19620, MCHIJ_20150, MCHIJ_20370, MCHIJ_20990, MCHIJ_22830, echA7, echA8, MCHIJ_25070, MCHIJ_25910, MCHIJ_28560, MCHIJ_30330, MCHIJ_41140, MCHIJ_42380, MCHIJ_44620, echA17, MCHIJ_48390; 3-hydroxyacyl-CoA dehydrogenase / enoyl-CoA hydratase / 3-hydroxybutyryl-CoA epimerase: MCHIJ_02140, MCHIJ_22220, MCHIJ_36510, MCHIJ_37010.
  (S)-3-Hydroxyisobutyrate <=> (S)-Methylmalonate semialdehyde. (S)-3-Hydroxyisobutyrate + NAD+ <=> (S)-Methylmalonate semialdehyde + NADH + H+ (R05066, EC 1.1.1.31). Catalysed by 3-hydroxyisobutyrate dehydrogenase: mmsB (MCHIJ_00730), MCHIJ_28960.
  (S)-Methylmalonate semialdehyde <=> Propanoyl-CoA. (S)-Methylmalonate semialdehyde + CoA + NAD+ <=> Propanoyl-CoA + CO2 + NADH + H+ (R00935, EC 1.2.1.27). Catalysed by malonate-semialdehyde dehydrogenase (acetylating) / methylmalonate-semialdehyde dehydrogenase: mmsA_1, mmsA_2, mmsA_3.
  (S)-Methylmalonate semialdehyde <=> Methylmalonate. (S)-Methylmalonate semialdehyde + NAD+ + H2O <=> Methylmalonate + NADH + H+ (R03869, EC 1.2.1.3). Catalysed by aldehyde dehydrogenase (NAD+): MCHIJ_07060, MCHIJ_08290, MCHIJ_10580, MCHIJ_11470, MCHIJ_13890, MCHIJ_20770, MCHIJ_21110, MCHIJ_29100, MCHIJ_37270, MCHIJ_37890, MCHIJ_41190, MCHIJ_50540, MCHIJ_50760, MCHIJ_50770.
  (S)-Methylmalonate semialdehyde <=> L-3-Aminoisobutanoate. L-3-Aminoisobutanoate + 2-Oxoglutarate <=> (S)-Methylmalonate semialdehyde + L-Glutamate (R04188, EC 2.6.1.22). Catalysed by 4-aminobutyrate aminotransferase / (S)-3-amino-2-methylpropionate transaminase / 5-aminovalerate transaminase: gabT.
  2-Methylpropanoyl-CoA <=> [Dihydrolipoyllysine-residue (2-methylpropanoyl)transferase] S-(2-methylpropanoyl)dihydrolipoyllysine. 2-Methylpropanoyl-CoA + Enzyme N6-(dihydrolipoyl)lysine <=> CoA + [Dihydrolipoyllysine-residue (2-methylpropanoyl)transferase] S-(2-methylpropanoyl)dihydrolipoyllysine (R02662, EC 2.3.1.168). Catalysed by 2-oxoisovalerate dehydrogenase E2 component (dihydrolipoyl transacylase): MCHIJ_30320.
  D-Phenylalanine <=> Phenylpyruvate. D-Phenylalanine + H2O + Quinone <=> Phenylpyruvate + Ammonia + Hydroquinone (R01374, EC 1.4.5.1). Catalysed by D-amino-acid dehydrogenase: MCHIJ_32040.
  2-Phenylacetamide <=> Phenylacetic acid. 2-Phenylacetamide + H2O <=> Phenylacetic acid + Ammonia (R02540, EC 3.5.1.4). Catalysed by amidase: amiD (MCHIJ_14020), amiB2 (MCHIJ_27270), amiA2 (MCHIJ_31740), amiC (MCHIJ_45180).
  Phenylacetic acid <=> Phenylacetaldehyde. Phenylacetaldehyde + NAD+ + H2O <=> Phenylacetic acid + NADH + H+ (R02536, EC 1.2.1.39). Catalysed by phenylacetaldehyde dehydrogenase: MCHIJ_07740, MCHIJ_48650.
  Benzene-1,2,4-triol <=> 2-Maleylacetate. Benzene-1,2,4-triol + Oxygen <=> 2-Maleylacetate (R03891, EC 1.13.11.37). Catalysed by hydroxyquinol 1,2-dioxygenase: catA_1 (MCHIJ_29990).
  Benzene-1,2,4-triol <=> 3-Hydroxy-cis,cis-muconate. Benzene-1,2,4-triol + Oxygen <=> 3-Hydroxy-cis,cis-muconate (R04061, EC 1.13.11.37). Catalysed by hydroxyquinol 1,2-dioxygenase: catA_1.
  L-Phenylalanine <=> 2-Phenylacetamide. L-Phenylalanine + Oxygen <=> 2-Phenylacetamide + CO2 (R00698, EC 1.11.1.21). Catalysed by catalase-peroxidase: katG1 (MCHIJ_38440), katG2 (MCHIJ_38790).
  4-Hydroxyphenylacetaldehyde <=> 4-Hydroxyphenylacetate. 4-Hydroxyphenylacetaldehyde + NAD+ + H2O <=> 4-Hydroxyphenylacetate + NADH + H+ (R02695, EC 1.2.1.39). Catalysed by phenylacetaldehyde dehydrogenase: MCHIJ_07740, MCHIJ_48650.
  4-Coumaryl alcohol <=> p-Hydroxyphenyl lignin (R04007, EC 1.11.1.21). Catalysed by catalase-peroxidase: katG1, katG2.
  Coniferyl alcohol <=> Guaiacyl lignin (R02596, EC 1.11.1.21). Catalysed by catalase-peroxidase: katG1, katG2.
  Sinapyl alcohol <=> Syringyl lignin (R03919, EC 1.11.1.21). Catalysed by catalase-peroxidase: katG1, katG2.
  Itaconate <=> Itaconyl-CoA. ATP + Itaconate + CoA <=> ADP + Orthophosphate + Itaconyl-CoA (R02404, EC 6.2.1.5). Catalysed by succinyl-CoA synthetase alpha subunit: sucD; succinyl-CoA synthetase beta subunit: sucC.
  Itaconate <=> Itaconyl-CoA. Succinyl-CoA + Itaconate <=> Succinate + Itaconyl-CoA (R02407, EC 2.8.3.-). Catalysed by itaconate CoA-transferase: MCHIJ_08770, MCHIJ_28880.
  2-Deoxy-5-keto-D-gluconic acid 6-phosphate <=> 2-Deoxy-5-keto-D-gluconic acid. 2-Deoxy-5-keto-D-gluconic acid + ATP <=> 2-Deoxy-5-keto-D-gluconic acid 6-phosphate + ADP (R05661, EC 2.7.1.92). Catalysed by 5-dehydro-2-deoxygluconokinase: MCHIJ_30840.
  D-Fructose 6-phosphate <=> D-Fructose 1,6-bisphosphate. Diphosphate + D-Fructose 6-phosphate <=> Orthophosphate + D-Fructose 1,6-bisphosphate (R00764, EC 2.7.1.90). Catalysed by ATP-dependent phosphofructokinase / diphosphate-dependent phosphofructokinase: pfkA.
  GTP <=> GMP. GTP + H2O <=> GMP + Diphosphate (R00426, EC 3.6.1.9). Catalysed by nucleoside triphosphate diphosphatase: mazG.
  GTP <=> Guanosine 3'-diphosphate 5'-triphosphate. ATP + GTP <=> AMP + Guanosine 3'-diphosphate 5'-triphosphate (R00429, EC 2.7.6.5). Catalysed by GTP diphosphokinase / guanosine-3',5'-bis(diphosphate) 3'-diphosphatase: relA (MCHIJ_42850).
  Guanosine 3'-diphosphate 5'-triphosphate <=> Guanosine 3',5'-bis(diphosphate). Guanosine 3'-diphosphate 5'-triphosphate + H2O <=> Guanosine 3',5'-bis(diphosphate) + Orthophosphate (R03409, EC 3.6.1.11, 3.6.1.40). Catalysed by exopolyphosphatase / guanosine-5'-triphosphate,3'-diphosphate pyrophosphatase: MCHIJ_24270.
  Guanosine 3',5'-bis(diphosphate) <=> GDP. Guanosine 3',5'-bis(diphosphate) + H2O <=> GDP + Diphosphate (R00336, EC 3.1.7.2). Catalysed by GTP diphosphokinase / guanosine-3',5'-bis(diphosphate) 3'-diphosphatase: relA.
  GDP <=> GTP. GTP + Pyruvate <=> GDP + Phosphoenolpyruvate (R00430, EC 2.7.1.40). Catalysed by pyruvate kinase: MCHIJ_34830, pyk.
  GTP <=> 3',5'-Cyclic GMP. GTP <=> 3',5'-Cyclic GMP + Diphosphate (R00434, EC 4.6.1.1). Catalysed by adenylate cyclase: MCHIJ_04150, MCHIJ_05470, MCHIJ_18560, MCHIJ_27290, MCHIJ_28460, cya (MCHIJ_40190).
  Guanosine <=> Guanine. Guanosine + H2O <=> Guanine + D-Ribose (R01677, EC 3.2.2.1). Catalysed by purine nucleosidase: MCHIJ_51880.
  Guanine <=> GMP. GMP + Diphosphate <=> Guanine + 5-Phospho-alpha-D-ribose 1-diphosphate (R01229, EC 2.4.2.8). Catalysed by hypoxanthine phosphoribosyltransferase: hpt (MCHIJ_18730).
  Xanthosine <=> Xanthine. Xanthosine + H2O <=> Xanthine + D-Ribose (R02143, EC 3.2.2.1). Catalysed by purine nucleosidase: MCHIJ_51880.
  Xanthine <=> Xanthosine 5'-phosphate. Xanthosine 5'-phosphate + Diphosphate <=> Xanthine + 5-Phospho-alpha-D-ribose 1-diphosphate (R02142, EC 2.4.2.8). Catalysed by hypoxanthine phosphoribosyltransferase: hpt.
  Xanthosine 5'-phosphate <=> Xanthosine. Xanthosine 5'-phosphate + H2O <=> Xanthosine + Orthophosphate (R02719, EC 3.1.3.5). Catalysed by 5'-nucleotidase: MCHIJ_08130; 5'/3'-nucleotidase: surE.
  Xanthosine <=> Xanthine. Xanthosine + Orthophosphate <=> Xanthine + alpha-D-Ribose 1-phosphate (R02297, EC 2.4.2.1). Catalysed by purine-nucleoside phosphorylase: punA.
  1,7-Dimethylxanthine <=> 5-Acetylamino-6-formylamino-3-methyluracil (R07940, EC 2.3.1.5). Catalysed by arylamine N-acetyltransferase: MCHIJ_07140.
  dGTP <=> dGMP. dGTP + H2O <=> dGMP + Diphosphate (R01855, EC 3.6.1.-). Catalysed by XTP/dITP diphosphohydrolase: mazG.
